# Biosynthesis of secondary metabolites - Apibacter sp. B3706
KEGG pathway apic01110
Organism: Apibacter sp. B3706
Projected from a reference pathway through KEGG orthologs, so not all of it need apply to this organism.
Only part of this genome's gene assignments is listed here.
Class: Pathway map

Reactions
- D-erythro-1-(Imidazol-4-yl)glycerol 3-phosphate <=> 3-(Imidazol-4-yl)-2-oxopropyl phosphate. D-erythro-1-(Imidazol-4-yl)glycerol 3-phosphate <=> 3-(Imidazol-4-yl)-2-oxopropyl phosphate + H2O (R03457, EC 4.2.1.19). Catalysed by imidazoleglycerol-phosphate dehydratase / histidinol-phosphatase: hisB (G8C41_00780).
- 3-(Imidazol-4-yl)-2-oxopropyl phosphate <=> L-Histidinol phosphate. L-Histidinol phosphate + 2-Oxoglutarate <=> 3-(Imidazol-4-yl)-2-oxopropyl phosphate + L-Glutamate (R03243, EC 2.6.1.9). Catalysed by histidinol-phosphate aminotransferase: hisC (G8C41_00785).
- L-Histidinol phosphate <=> L-Histidinol. L-Histidinol phosphate + H2O <=> L-Histidinol + Orthophosphate (R03013, EC 3.1.3.15). Catalysed by imidazoleglycerol-phosphate dehydratase / histidinol-phosphatase: hisB.
- L-Glutamyl-tRNA(Glu) <=> (S)-4-Amino-5-oxopentanoate. L-Glutamyl-tRNA(Glu) + NADPH + H+ <=> (S)-4-Amino-5-oxopentanoate + tRNA(Glu) + NADP+ (R04109, EC 1.2.1.70). Catalysed by glutamyl-tRNA reductase: hemA (G8C41_09145).
- Glycine <=> Ammonia. Glycine + Tetrahydrofolate + NAD+ <=> 5,10-Methylenetetrahydrofolate + Ammonia + CO2 + NADH + H+ (R01221, EC 1.4.1.27). Catalysed by dihydrolipoyl dehydrogenase: lpdA (G8C41_01690), lpdA (G8C41_04260).
- GTP <=> 2,5-Diamino-6-(5-phospho-D-ribosylamino)pyrimidin-4(3H)-one. GTP + 4 H2O <=> Formate + 2,5-Diamino-6-(5-phospho-D-ribosylamino)pyrimidin-4(3H)-one + 2 Orthophosphate (R00425, EC 3.5.4.25). Catalysed by 3,4-dihydroxy 2-butanone 4-phosphate synthase / GTP cyclohydrolase II: ribB (G8C41_07650).
- D-Ribulose 5-phosphate <=> L-3,4-Dihydroxybutan-2-one 4-phosphate. D-Ribulose 5-phosphate <=> L-3,4-Dihydroxybutan-2-one 4-phosphate + Formate (R07281, EC 4.1.99.12). Catalysed by 3,4-dihydroxy 2-butanone 4-phosphate synthase / GTP cyclohydrolase II: ribB.
- L-Aspartate <=> 4-Phospho-L-aspartate. ATP + L-Aspartate <=> ADP + 4-Phospho-L-aspartate (R00480, EC 2.7.2.4). Catalysed by bifunctional aspartokinase / homoserine dehydrogenase 1: thrA (G8C41_00325).
- (2S,4S)-4-Hydroxy-2,3,4,5-tetrahydrodipicolinate <=> 2,3,4,5-Tetrahydrodipicolinate. 2,3,4,5-Tetrahydrodipicolinate + NAD+ + H2O <=> (2S,4S)-4-Hydroxy-2,3,4,5-tetrahydrodipicolinate + NADH + H+ (R04198, EC 1.17.1.8). Catalysed by 4-hydroxy-tetrahydrodipicolinate reductase: dapB (G8C41_04105).
- (2S,4S)-4-Hydroxy-2,3,4,5-tetrahydrodipicolinate <=> 2,3,4,5-Tetrahydrodipicolinate. 2,3,4,5-Tetrahydrodipicolinate + NADP+ + H2O <=> (2S,4S)-4-Hydroxy-2,3,4,5-tetrahydrodipicolinate + NADPH + H+ (R04199, EC 1.17.1.8). Catalysed by 4-hydroxy-tetrahydrodipicolinate reductase: dapB.
- 2-Dehydro-3-deoxy-D-arabino-heptonate 7-phosphate <=> 3-Dehydroquinate. 2-Dehydro-3-deoxy-D-arabino-heptonate 7-phosphate <=> 3-Dehydroquinate + Orthophosphate (R03083, EC 4.2.3.4). Catalysed by 3-dehydroquinate synthase: aroB (G8C41_03410).
- L-Citrulline <=> N-(L-Arginino)succinate. ATP + L-Citrulline + L-Aspartate <=> AMP + Diphosphate + N-(L-Arginino)succinate (R01954, EC 6.3.4.5). Catalysed by argininosuccinate synthase: argG (G8C41_07670).
- L-Aspartate 4-semialdehyde <=> L-Homoserine. L-Homoserine + NAD+ <=> L-Aspartate 4-semialdehyde + NADH + H+ (R01773, EC 1.1.1.3). Catalysed by bifunctional aspartokinase / homoserine dehydrogenase 1: thrA.
- L-Aspartate 4-semialdehyde <=> L-Homoserine. L-Homoserine + NADP+ <=> L-Aspartate 4-semialdehyde + NADPH + H+ (R01775, EC 1.1.1.3). Catalysed by bifunctional aspartokinase / homoserine dehydrogenase 1: thrA.
- Phenylpyruvate <=> L-Phenylalanine. L-Phenylalanine + 2-Oxoglutarate <=> Phenylpyruvate + L-Glutamate (R00694, EC 2.6.1.9). Catalysed by histidinol-phosphate aminotransferase: hisC.
- Pyruvate <=> Phosphoenolpyruvate. ATP + Pyruvate <=> ADP + Phosphoenolpyruvate (R00200, EC 2.7.1.40). Catalysed by pyruvate kinase: pyk (G8C41_08060).
- Pyruvate <=> Acetyl-CoA. Pyruvate + CoA + NAD+ <=> Acetyl-CoA + CO2 + NADH + H+ (R00209, EC 1.2.1.104). Catalysed by dihydrolipoyl dehydrogenase: lpdA.
- L-Tyrosine <=> 3-(4-Hydroxyphenyl)pyruvate. L-Tyrosine + 2-Oxoglutarate <=> 3-(4-Hydroxyphenyl)pyruvate + L-Glutamate (R00734, EC 2.6.1.9). Catalysed by histidinol-phosphate aminotransferase: hisC.
- 2-Oxoglutarate <=> Succinyl-CoA. 2-Oxoglutarate + CoA + NAD+ <=> Succinyl-CoA + CO2 + NADH + H+ (R08549, EC 1.2.1.105). Catalysed by dihydrolipoyl dehydrogenase: lpdA.
- 2-Oxoadipate <=> Glutaryl-CoA. 2-Oxoadipate + CoA + NAD+ <=> Glutaryl-CoA + CO2 + NADH + H+ (R01933, EC 1.2.1.-). Catalysed by dihydrolipoyl dehydrogenase: lpdA.
- (S)-Malate <=> Fumarate. (S)-Malate <=> Fumarate + H2O (R01082, EC 4.2.1.2). Catalysed by fumarate hydratase, class II: fumC (G8C41_06180).
- Succinate <=> Succinyl-CoA. ATP + Succinate + CoA <=> ADP + Orthophosphate + Succinyl-CoA (R00405, EC 6.2.1.5). Catalysed by succinyl-CoA synthetase alpha subunit: sucD (G8C41_03265).
- Xanthosine 5'-phosphate <=> Xanthine. Xanthosine 5'-phosphate + Diphosphate <=> Xanthine + 5-Phospho-alpha-D-ribose 1-diphosphate (R02142, EC 2.4.2.8). Catalysed by hypoxanthine phosphoribosyltransferase: hpt (G8C41_02965).
- Enzyme N6-(dihydrolipoyl)lysine + NAD+ <=> Enzyme N6-(lipoyl)lysine + NADH + H+ (R07618, EC 1.8.1.4). Catalysed by dihydrolipoyl dehydrogenase: lpdA.
